AGORA 1.03 Bifidobacterium animalis lactis AD011: Tyrosine metabolism
Organism: Bifidobacterium animalis lactis AD011
3 reactions and 2 genes.

reaction | equation | compartment | EC | gene rule | PMID
Arogenate dehydrogenase (NAD+) | L-Arogenate + NAD+ ⇌ CO2 + NADH + L-tyrosine | cytosol | - | 442563.3.peg.756 | -
Arogenate dehydrogenase (NADP+) | L-Arogenate + NADP+ ⇌ CO2 + NADPH + L-tyrosine | cytosol | - | 442563.3.peg.756 | -
Tyrosine Transaminase | 2-Oxoglutarate + L-tyrosine ⇌ 3-(4-hydroxyphenyl)pyruvate + L-glutamate(1-) | cytosol | 2.6.1.1, 2.6.1.5, 2.6.1.57 | 442563.4.peg.835 | -

Genes: 442563.3.peg.756, 442563.4.peg.835